A KEGG organism pathway
Organism: Azoarcus sp. DN11 (Prokaryotes > Bacteria > Betaproteobacteria > Azoarcus)
The steps and any description are KEGG's general ones. This genome's genes are matched to them by orthology.

Reaction sequence 1
Step 1: L-Serine <=> O-Acetyl-L-serine. L-Serine + Acetyl-CoA <=> O-Acetyl-L-serine + CoA (R00586, EC 2.3.1.30). Catalysed by serine O-acetyltransferase: cysE (CDA09_14980).
Step 2: O-Acetyl-L-serine + Hydrogen sulfide => L-Cysteine. O-Acetyl-L-serine + Hydrogen sulfide <=> L-Cysteine + Acetate (R00897, EC 2.5.1.47). Catalysed by cysteine synthase: cysK (CDA09_05760).

Reaction sequence 2 (genes listed for only part of it)
Step 1: L-Methionine => S-Adenosyl-L-methionine. Orthophosphate + Diphosphate + S-Adenosyl-L-methionine <=> ATP + L-Methionine + H2O (R00177, EC 2.5.1.6). Catalysed by S-adenosylmethionine synthetase: CDA09_19680, CDA09_02405.
Step 2: S-Adenosyl-L-methionine => S-Adenosylmethioninamine. Reaction R00178. No gene is listed for this step.
Step 3: S-Adenosylmethioninamine => 5'-Methylthioadenosine. S-Adenosylmethioninamine + Putrescine <=> 5'-Methylthioadenosine + Spermidine (R01920, EC 2.5.1.16). Catalysed by spermidine synthase: CDA09_11930, CDA09_23015, CDA09_03270.
Step 4: 5'-Methylthioadenosine => 5-Methylthio-D-ribose. 5'-Methylthioadenosine + H2O <=> Adenine + 5-Methylthio-D-ribose (R01401, EC 3.2.2.9). Catalysed by adenosylhomocysteine nucleosidase: CDA09_19690.
Step 5: 5-Methylthio-D-ribose => S-Methyl-5-thio-D-ribose 1-phosphate. Reaction R04143. No gene is listed for this step.
  Alternative to steps 4-5: 5'-Methylthioadenosine => S-Methyl-5-thio-D-ribose 1-phosphate. 5'-Methylthioadenosine + Orthophosphate <=> Adenine + S-Methyl-5-thio-D-ribose 1-phosphate (R01402, EC 2.4.2.28). Catalysed by purine-nucleoside/S-methyl-5'-thioadenosine phosphorylase / adenosine deaminase: CDA09_16595.
Step 6: S-Methyl-5-thio-D-ribose 1-phosphate <=> S-Methyl-5-thio-D-ribulose 1-phosphate (R04420, EC 5.3.1.23). Catalysed by methylthioribose-1-phosphate isomerase: mtnA (CDA09_19230).
Step 7: S-Methyl-5-thio-D-ribulose 1-phosphate => 2,3-Diketo-5-methylthiopentyl-1-phosphate. Reaction R07392. No gene is listed for this step.
Step 8: 2,3-Diketo-5-methylthiopentyl-1-phosphate => 2-Hydroxy-3-keto-5-methylthiopentenyl-1-phosphate. Reaction R07393. No gene is listed for this step.
Step 9: 2-Hydroxy-3-keto-5-methylthiopentenyl-1-phosphate => 1,2-Dihydroxy-5-(methylthio)pent-1-en-3-one. 2-Hydroxy-3-keto-5-methylthiopentenyl-1-phosphate + H2O <=> 1,2-Dihydroxy-5-(methylthio)pent-1-en-3-one + Orthophosphate (R07394, EC 3.1.3.87). Catalysed by 2-hydroxy-3-keto-5-methylthiopentenyl-1-phosphate phosphatase: CDA09_10815.
Step 10: 1,2-Dihydroxy-5-(methylthio)pent-1-en-3-one => 4-Methylthio-2-oxobutanoic acid. Reaction R07364. No gene is listed for this step.
Step 11: 4-Methylthio-2-oxobutanoic acid => L-Methionine. 4-Methylthio-2-oxobutanoic acid + L-Glutamate <=> L-Methionine + 2-Oxoglutarate (R07396, EC 2.6.1.57). Catalysed by aromatic-amino-acid transaminase: CDA09_04700, CDA09_15350.

Reaction sequence 3 (genes listed for only part of it)
Step 1: L-Aspartate => 4-Phospho-L-aspartate. ATP + L-Aspartate <=> ADP + 4-Phospho-L-aspartate (R00480, EC 2.7.2.4). Catalysed by aspartate kinase: CDA09_17190.
Step 2: 4-Phospho-L-aspartate => L-Aspartate 4-semialdehyde. L-Aspartate 4-semialdehyde + Orthophosphate + NADP+ <=> 4-Phospho-L-aspartate + NADPH + H+ (R02291, EC 1.2.1.11). Catalysed by aspartate-semialdehyde dehydrogenase: asd (CDA09_16450).
Step 3: L-Aspartate 4-semialdehyde <=> L-Homoserine. L-Homoserine + NAD+ <=> L-Aspartate 4-semialdehyde + NADH + H+ (R01773, EC 1.1.1.3). Catalysed by homoserine dehydrogenase: CDA09_15805. Alternatively: L-Homoserine + NADP+ <=> L-Aspartate 4-semialdehyde + NADPH + H+ (R01775, EC 1.1.1.3). Catalysed by homoserine dehydrogenase: CDA09_15805.
Step 4: L-Homoserine <=> O-Succinyl-L-homoserine. Succinyl-CoA + L-Homoserine <=> CoA + O-Succinyl-L-homoserine (R01777, EC 2.3.1.46). Catalysed by homoserine O-acetyltransferase/O-succinyltransferase: CDA09_22810.
Step 5: O-Succinyl-L-homoserine => L-Cystathionine. Reaction R03260. No gene is listed for this step.
Step 6: From the product of step 3: L-Homoserine => O-Phospho-L-homoserine. Reaction R01771. No gene is listed for this step.
Step 7: O-Phospho-L-homoserine => L-Cystathionine. Reaction R13363. No gene is listed for this step.
Step 8: L-Cystathionine => L-Homocysteine. L-Cystathionine + H2O <=> L-Homocysteine + Ammonia + Pyruvate (R01286, EC 4.4.1.13). Catalysed by cysteine-S-conjugate beta-lyase: CDA09_19310.
Step 9: L-Homocysteine => L-Methionine. 5-Methyltetrahydrofolate + L-Homocysteine <=> Tetrahydrofolate + L-Methionine (R00946, EC 2.1.1.13). Catalysed by 5-methyltetrahydrofolate--homocysteine methyltransferase: CDA09_11200, CDA09_21160.

Further reactions
  S-Adenosyl-L-homocysteine => S-Ribosyl-L-homocysteine. S-Adenosyl-L-homocysteine + H2O <=> S-Ribosyl-L-homocysteine + Adenine (R00194, EC 3.2.2.9). Catalysed by adenosylhomocysteine nucleosidase: CDA09_19690.
  S-Adenosyl-L-homocysteine => L-Homocysteine. S-Adenosyl-L-homocysteine + H2O <=> Adenosine + L-Homocysteine (R00192, EC 3.13.2.1). Catalysed by adenosylhomocysteinase: CDA09_02380.
  L-Methionine => Methanethiol. L-Methionine + H2O <=> Methanethiol + Ammonia + 2-Oxobutanoate (R00654, EC 4.4.1.11). Catalysed by methionine-gamma-lyase: CDA09_12000.
  Methanethiol => L-Methionine. O-Acetyl-L-homoserine + Methanethiol <=> L-Methionine + Acetate (R00651, EC 2.5.1.49). Catalysed by O-acetylhomoserine (thiol)-lyase: CDA09_07320, CDA09_16625, CDA09_16110.
  5'-Methylthioadenosine => 5'-S-Methyl-5'-thioinosine. 5'-Methylthioadenosine + H2O <=> 5'-S-Methyl-5'-thioinosine + Ammonia (R09660, EC 3.5.4.31). Catalysed by 5-methylthioadenosine/S-adenosylhomocysteine deaminase: CDA09_17585.
  5'-S-Methyl-5'-thioinosine => S-Methyl-5-thio-D-ribose 1-phosphate. 5'-S-Methyl-5'-thioinosine + Orthophosphate <=> Hypoxanthine + S-Methyl-5-thio-D-ribose 1-phosphate (R09668, EC 2.4.2.44). Catalysed by 5'-methylthioinosine phosphorylase: CDA09_14880.
  S-Inosyl-L-homocysteine => S-Adenosyl-L-homocysteine. S-Adenosyl-L-homocysteine + H2O <=> S-Inosyl-L-homocysteine + Ammonia (R00193, EC 3.5.4.28). Catalysed by 5-methylthioadenosine/S-adenosylhomocysteine deaminase: CDA09_17585.
  L-Homoserine => O-Acetyl-L-homoserine. Acetyl-CoA + L-Homoserine <=> CoA + O-Acetyl-L-homoserine (R01776, EC 2.3.1.31). Catalysed by homoserine O-acetyltransferase/O-succinyltransferase: CDA09_22810.
  O-Acetyl-L-homoserine => L-Homocysteine. O-Acetyl-L-homoserine + Hydrogen sulfide <=> L-Homocysteine + Acetate (R01287, EC 2.5.1.49). Catalysed by O-acetylhomoserine (thiol)-lyase: CDA09_07320, CDA09_16625, CDA09_16110.
  O-Acetyl-L-homoserine => L-Homocysteine. O-Acetyl-L-homoserine + Thiosulfate + Thioredoxin + H+ <=> L-Homocysteine + Sulfite + Thioredoxin disulfide + Acetate (R02026). Catalysed by O-acetylhomoserine (thiol)-lyase: CDA09_07320, CDA09_16625, CDA09_16110.
  2-Oxobutanoate <=> (S)-2-Aminobutanoate. (S)-2-Aminobutanoate + 2-Oxoglutarate <=> 2-Oxobutanoate + L-Glutamate (R10991, EC 2.6.1.42). Catalysed by branched-chain amino acid aminotransferase: CDA09_05400.
  (S)-2-Aminobutanoate => gamma-L-Glutamyl-L-2-aminobutyrate. ATP + L-Glutamate + (S)-2-Aminobutanoate <=> ADP + Orthophosphate + gamma-L-Glutamyl-L-2-aminobutyrate (R10993, EC 6.3.2.2). Catalysed by glutamate---cysteine ligase: gshA (CDA09_21285).
  gamma-L-Glutamyl-L-2-aminobutyrate => Ophthalmate. ATP + gamma-L-Glutamyl-L-2-aminobutyrate + Glycine <=> ADP + Orthophosphate + Ophthalmate (R10994, EC 6.3.2.3). Catalysed by glutathione synthase: CDA09_21280.
  L-Cysteine <=> Pyruvate. L-Cysteine + H2O <=> Hydrogen sulfide + Pyruvate + Ammonia (R00782, EC 4.4.1.13). Catalysed by cysteine-S-conjugate beta-lyase: CDA09_19310.
  Mercaptopyruvate => Pyruvate. Mercaptopyruvate + Thioredoxin <=> Hydrogen sulfide + Pyruvate + Thioredoxin disulfide (R03105, EC 2.8.1.2). Catalysed by thiosulfate/3-mercaptopyruvate sulfurtransferase: CDA09_03355.
  L-Cystine => Thiocysteine. L-Cystine + H2O <=> Pyruvate + Ammonia + Thiocysteine (R02408, EC 4.4.1.13). Catalysed by cysteine-S-conjugate beta-lyase: CDA09_19310.
  L-Serine => Dehydroalanine. L-Serine <=> Dehydroalanine + H2O (R00590, EC 4.3.1.17). Catalysed by L-serine dehydratase: CDA09_11220, CDA09_03195.
  O-Phospho-L-serine <=> 3-Phosphonooxypyruvate. O-Phospho-L-serine + 2-Oxoglutarate <=> 3-Phosphonooxypyruvate + L-Glutamate (R04173, EC 2.6.1.52). Catalysed by phosphoserine aminotransferase: CDA09_04525, CDA09_17575.
  O-Phospho-L-serine => L-Cysteine. O-Phospho-L-serine + Hydrogen sulfide <=> L-Cysteine + Orthophosphate (R07274, EC 2.5.1.47). Catalysed by cysteine synthase: cysK.
  O-Acetyl-L-serine => S-Sulfo-L-cysteine. O-Acetyl-L-serine + Thiosulfate <=> S-Sulfo-L-cysteine + Acetate (R03132, EC 2.5.1.144). Catalysed by S-sulfo-L-cysteine synthase (O-acetyl-L-serine-dependent): CDA09_17530, CDA09_12025.
  (2R)-3-Sulfolactate <=> 3-Sulfopyruvate. (2R)-3-Sulfolactate + NAD+ <=> 3-Sulfopyruvate + NADH + H+ (R07136, EC 1.1.1.37). Catalysed by malate dehydrogenase: CDA09_13230.

Compounds on the reference map, across all species
S-Adenosyl-L-methionine; S-Adenosyl-L-homocysteine; Pyruvate; L-Alanine; L-Aspartate; Glutathione; Sulfate; L-Serine; L-Methionine; Sulfite; L-Cysteine; 2-Oxobutanoate; L-Homocysteine; 5'-Methylthioadenosine; 3-Phospho-D-glycerate; L-Homoserine; Hydrogen sulfide; Methanethiol; L-Aspartate 4-semialdehyde; L-Cystine; L-Cysteate; 3-Sulfino-L-alanine; D-Cysteine; Mercaptopyruvate; O-Acetyl-L-serine; O-Phospho-L-serine; O-Acetyl-L-homoserine; O-Succinyl-L-homoserine; S-Adenosylmethioninamine; 4-Methylthio-2-oxobutanoic acid; 1-Aminocyclopropane-1-carboxylate; L-Homocystine; Thiocysteine; Dehydroalanine; L-Cystathionine; (S)-2-Aminobutanoate; L-Methionine S-oxide; 4-Phospho-L-aspartate; 5-Methylthio-D-ribose; N-Formylmethionine; 3-Phosphonooxypyruvate; S-Inosyl-L-homocysteine; S-Ribosyl-L-homocysteine; S-Methyl-5-thio-D-ribose 1-phosphate; S-Methyl-5-thio-D-ribulose 1-phosphate; Nicotianamine; Aminoacyl-L-methionine; S-Glutathionyl-L-cysteine; 3-Sulfinylpyruvate; 3-Sulfopyruvate; 3-Mercaptolactate; S-Sulfo-L-cysteine; Ethylene; 3-(Methylthio)propanoate; Sulfur dioxide; 1-Deoxy-D-xylulose 5-phosphate; HSO3-; (S)-3-Sulfolactate; (2R)-3-Sulfolactate; 1,2-Dihydroxy-5-(methylthio)pent-1-en-3-one; 2,3-Diketo-5-methylthiopentyl-1-phosphate; 2-Hydroxy-3-keto-5-methylthiopentenyl-1-phosphate; N-Acyl-L-homoserine lactone; 5'-S-Methyl-5'-thioinosine; gamma-L-Glutamyl-L-2-aminobutyrate; Ophthalmate; S-Methyl-1-thio-D-xylulose 5-phosphate

This pathway is Cysteine and methionine metabolism - Azoarcus sp. DN11.
KEGG pathway azd00270
Class: Metabolism > Amino acid metabolism

Cysteine and methionine are sulfur-containing amino acids. Cysteine is synthesized from serine through different pathways in different organism groups. In bacteria and plants, cysteine is converted from serine (via acetylserine) by transfer of hydrogen sulfide. In animals, methionine-derived homocysteine is used as sulfur source and its condensation product with serine (cystathionine) is converted to cysteine. Cysteine is metabolized to pyruvate in multiple routes. Methionine is an essential amino acid, which animals cannot synthesize. In bacteria and plants, methionine is synthesized from aspartate. S-Adenosylmethionine (SAM), synthesized from methionine and ATP, is a methyl group donor in many important transfer reactions including DNA methylation for regulation of gene expression. SAM may also be used to regenerate methionine in the methionine salvage pathway.

Modules complete in this genome
  Cysteine biosynthesis, serine => cysteine (M00021)

Related pathways
  Glycolysis / Gluconeogenesis; Alanine, aspartate and glutamate metabolism; Glycine, serine and threonine metabolism; Valine, leucine and isoleucine biosynthesis; Taurine and hypotaurine metabolism; Glutathione metabolism; Pyruvate metabolism; Propanoate metabolism; Pantothenate and CoA biosynthesis; Terpenoid backbone biosynthesis; Sulfur metabolism
